Cardiolipin Biosynthesis CL(14:0/a-15:0/23:0/24:0) (SMP0221669)

Organism: Homo sapiens
Category: Metabolic

Reactions among these elements:
1. Dihydroxyacetone phosphate + NADH => Glycerol 3-phosphate + NAD; enzyme: Glycerol-3-phosphate dehydrogenase [NAD(+)], cytoplasmic (GPD1)
2. CDP-DG(14:0/18:1(9Z)) + Glycerol 3-phosphate => PGP(14:0/18:1(9Z)) + Cytidine monophosphate; enzyme: CDP-diacylglycerol--glycerol-3-phosphate 3-phosphatidyltransferase, mitochondrial
3. Tetradecanoyl-CoA  + Glycerol 3-phosphate => Coenzyme A + LysoPA(14:0/0:0); enzyme: Glycerol-3-phosphate acyltransferase (GPAM), glycerol-3-phosphate acyltransferase
4. LysoPA(14:0/0:0) + Oleoyl-CoA => Coenzyme A + PA(14:0/18:1(9Z)); enzyme: 1-Acyl-sn-glycerol-3-phosphate acyltransferase epsilon

Proteins:
Glycerol-3-phosphate dehydrogenase [NAD(+)], cytoplasmic (GPD1, P21695); 1-Acyl-sn-glycerol-3-phosphate acyltransferase epsilon (AGPAT5, Q9NUQ2); Phosphatidate cytidylyltransferase 2 (CDS2, O95674); CDP-diacylglycerol--glycerol-3-phosphate 3-phosphatidyltransferase, mitochondrial (PGS1, Q32NB8); Phosphatidylglycerophosphatase and protein-tyrosine phosphatase 1 (PTPMT1, Q8WUK0); Cardiolipin synthase (CRLS1, Q9UJA2); Glycerol-3-phosphate acyltransferase

Genes in the diagram:
GPAM

Metabolites:
CDP-DG(14:0/18:1(9Z)); Coenzyme A; Cytidine monophosphate; Cytidine triphosphate; Dihydroxyacetone phosphate; Glycerol 3-phosphate; Hydrogen Ion; LysoPA(14:0/0:0); NAD; NADH; Oleoyl-CoA; PA(14:0/18:1(9Z)); PG(16:0/16:0); PGP(14:0/18:1(9Z)); Phosphate; Pyrophosphate; Tetradecanoyl-CoA ; Water

Description:
Cardiolipin (CL) is an important component of the inner mitochondrial membrane where it constitutes about 20% of the total lipid composition. It is essential for the optimal function of numerous enzymes that are involved in mitochondrial energy metabolism (Wikipedia). Cardiolipin biosynthesis occurs mainly in the mitochondria, but there also exists an alternative synthesis route for CDP-diacylglycerol that takes place in the endoplasmic reticulum. This second route may supplement this pathway. All membrane-localized enzymes are coloured dark green in the image. First, dihydroxyacetone phosphate (or glycerone phosphate) from glycolysis is used by the cytosolic enzyme glycerol-3-phosphate dehydrogenase [NAD(+)] to synthesize sn-glycerol 3-phosphate. Second, the mitochondrial outer membrane enzyme glycerol-3-phosphate acyltransferase esterifies an acyl-group to the sn-1 position of sn-glycerol 3-phosphate to form 1-acyl-sn-glycerol 3-phosphate (lysophosphatidic acid or LPA). Third, the enzyme 1-acyl-sn-glycerol-3-phosphate acyltransferase converts LPA into phosphatidic acid (PA or 1,2-diacyl-sn-glycerol 3-phosphate) by esterifying an acyl-group to the sn-2 position of the glycerol backbone. PA is then transferred to the inner mitochondrial membrane to continue cardiolipin synthesis. Fourth, magnesium-dependent phosphatidate cytidylyltransferase catalyzes the conversion of PA into CDP-diacylglycerol. Fifth, CDP-diacylglycerol--glycerol-3-phosphate 3-phosphatidyltransferase synthesizes phosphatidylglycerophosphate (PGP). Sixth, phosphatidylglycerophosphatase and protein-tyrosine phosphatase dephosphorylates PGP to form phosphatidylglycerol (PG). Last, cardiolipin synthase catalyzes the synthesis of cardiolipin by transferring a phosphatidyl group from a second CDP-diacylglycerol to PG. It requires a divalent metal cation cofactor.

References:
PMID 16678169, PMID 21173190, PMID 22409430, PMID 18238778, PMID 24549054, PMID 7772607, PMID 14702039, PMID 17974005